A KEGG organism pathway
Organism: Mycobacterium senriense (Prokaryotes > Bacteria > Actinomycetota > Mycobacterium)
Projected from a reference pathway through KEGG orthologs, so not all of it need apply to this organism.
Only part of this genome's gene assignments is listed here.

Reaction sequence 1
1) Sulfate => Adenylyl sulfate. ATP + Sulfate <=> Diphosphate + Adenylyl sulfate (R00529, EC 2.7.7.4). Catalysed by bifunctional enzyme CysN/CysC: cysNC (MTY59_32490); sulfate adenylyltransferase subunit 2: cysD (MTY59_32480).
2) Adenylyl sulfate => 3'-Phosphoadenylyl sulfate. ATP + Adenylyl sulfate <=> ADP + 3'-Phosphoadenylyl sulfate (R00509, EC 2.7.1.25). Catalysed by adenylylsulfate kinase: cysC (MTY59_31460); bifunctional enzyme CysN/CysC: cysNC.
3) 3'-Phosphoadenylyl sulfate => Sulfite. Thioredoxin + 3'-Phosphoadenylyl sulfate <=> Thioredoxin disulfide + Sulfite + Adenosine 3',5'-bisphosphate (R02021, EC 1.8.4.8). Catalysed by phosphoadenosine phosphosulfate reductase: cysH (MTY59_35510).
4) Sulfite => Hydrogen sulfide. Hydrogen sulfide + 6 Oxidized ferredoxin + 3 H2O <=> Sulfite + 6 Reduced ferredoxin + 6 H+ (R00859, EC 1.8.7.1). Catalysed by sulfite reductase (ferredoxin): sir (MTY59_35520), sir (MTY59_37430).

Further reactions
  Hydrogen sulfide => L-Cysteine. O-Acetyl-L-serine + Hydrogen sulfide <=> L-Cysteine + Acetate (R00897, EC 2.5.1.47). Catalysed by cysteine synthase: MTY59_22980, cysK1 (MTY59_36200).

This pathway is Sulfur cycle - Mycobacterium senriense.
KEGG pathway mser01320
Class: Pathway map

Sulfur is one of the six most common chemical elements CHNOPS that constitute living organisms. This map shows a biogeochemical cycle of sulfur compounds and how different microorganisms are responsible for chemical transformations under different environments including atmospheric, hydrospheric and lithospheric environments. Details of chemical reactions and responsible enzymes are shown in map00920 for Sulfur metabolism. Here chemical transformations are represented by KEGG modules, including sulfur reduction from elemental sulfur to hydrogen sulfide by sulfur-reducing bacteria and archaea, sulfide oxidation from hydrogen sulfide to elemental sulfur by sulfur-oxidizing phototrophs, sulfur oxidataion from thiosulfate to sulfate by sulfur-oxidizing chemotrophs, dissimilatory sulfate reduction by sulfate-reducing bacteria and archaea, and assimilatory sulfate reduction by both prokaryotes and eukaryotes excluding animals.

Modules complete in this genome
  Cysteine biosynthesis, serine => cysteine (M00021)
  Assimilatory sulfate reduction, sulfate => H2S (M00176)
